E. coli iJR904 (bioasp/meneco-pp): Oxidative Phosphorylation
Organism: an organism or community that the file does not name
30 reactions.
The model file names no subsystems; reactions are grouped by the subsystem or pathway that their identifiers have in BiGG, VMH, KEGG or MetaCyc, so a group may be only a fragment of its pathway.

reaction | equation | compartment | EC | gene rule | PMID
ATPS4r: ATP synthase (four protons for one ATP) | ADP C10H12N5O10P2 [cytosol] + 4 H+ [extraorganism] + Phosphate [cytosol] <-> ATP C10H12N5O13P3 [cytosol] + 3 H+ [cytosol] + H2O [cytosol] | several | 3.6.3.14 | - | -
CRNBTCT: Gamma-butyrobetainyl-CoA: carnitine CoA transferase | Gamma-butyrobetainyl-CoA + L-Carnitine <-> Gamma-butyrobetaine + L-Carnitinyl-CoA | cytosol | 2.8.3.21 | - | -
CRNCDH: Carnityl-CoA dehydratse | L-Carnitinyl-CoA <-> H2O + Crotonobetainyl-CoA | cytosol | 4.2.1.149 | - | -
CYTBD: Cytochrome oxidase bd (ubiquinol-8: 2 protons) | 2 H+ [cytosol] + 0.5 O2 [cytosol] + Ubiquinol-8 [cytosol] -> 2 H+ [extraorganism] + H2O [cytosol] + Ubiquinone-8 [cytosol] | several | - | - | -
FDH2: Formate dehydrogenase (quinone-8: 2 protons) | Formate [cytosol] + 3 H+ [cytosol] + Ubiquinone-8 [cytosol] -> CO2 [cytosol] + 2 H+ [extraorganism] + Ubiquinol-8 [cytosol] | several | 1.2.2.1 | - | -
G3PD5: Glycerol-3-phosphate dehydrogenase (ubiquinone-8) | Glycerol 3-phosphate + Ubiquinone-8 -> Dihydroxyacetone phosphate + Ubiquinol-8 | cytosol | - | - | -
GLCDe: Glucose dehydrogenase (ubiquinone-8 as acceptor) | glc-D [extraorganism] + H2O [extraorganism] + Ubiquinone-8 [cytosol] -> H+ [extraorganism] + D-Gluconate [extraorganism] + Ubiquinol-8 [cytosol] | several | - | - | -
HYD1: Hydrogenase (ubiquinone-8: 2 protons) | Hydrogen [cytosol] + 2 H+ [cytosol] + Ubiquinone-8 [cytosol] -> 2 H+ [extraorganism] + Ubiquinol-8 [cytosol] | several | - | - | -
LDH_D2: D-lactate dehydrogenase | lac-D + Ubiquinone-8 -> Pyruvate + Ubiquinol-8 | cytosol | - | - | -
POX: Pyruvate oxidase | H2O + Pyruvate + Ubiquinone-8 -> CO2 + Acetate + Ubiquinol-8 | cytosol | - | - | -
L_LACD2: L-Lactate dehydrogenase (ubiquinone) | lac-L + Ubiquinone-8 -> Pyruvate + Ubiquinol-8 | cytosol | 1.1.2.3 | - | -
NADTRHD: NAD transhydrogenase | NAD+ + NADPH -> NADP+ + NADH | cytosol | 1.6.1.1, 1.6.1.2, 1.6.1.3 | - | -
NO3R1: Nitrate reductase (Ubiquinol-8) | 2 H+ [cytosol] + Nitrate [cytosol] + Ubiquinol-8 [cytosol] -> Nitrite [cytosol] + 2 H+ [extraorganism] + H2O [cytosol] + Ubiquinone-8 [cytosol] | several | - | - | -
NTRIR2x: Nitrite Reductase (NADH) | 5 H+ + 3 NADH + Nitrite -> 2 H2O + Ammonium + 3 NAD+ | cytosol | 1.7.1.15, 1.7.1.4 | - | -
SUCD4: Succinate dehyrdogenase | FADH2 + Ubiquinone-8 <-> FAD + Ubiquinol-8 | cytosol | - | - | -
THD2: NAD(P) transhydrogenase | 2 H+ [extraorganism] + NADH [cytosol] + NADP+ [cytosol] -> 2 H+ [cytosol] + NADPH [cytosol] + NAD+ [cytosol] | several | 1.6.1.1 | - | -
DMSOR1: Dimethyl sulfoxide reductase (Menaquinol 8) | Dimethyl sulfoxide + Menaquinol 8 -> Dimethyl sulfide + Menaquinone 8 + H2O | cytosol | - | - | -
FDH3: Formate Dehydrogenase (menaquinone-8: 2 protons) | Formate [cytosol] + 3 H+ [cytosol] + Menaquinone 8 [cytosol] -> CO2 [cytosol] + 2 H+ [extraorganism] + Menaquinol 8 [cytosol] | several | 1.2.2.1 | - | -
NO3R2: Nitrate reductase (Menaquinol-8) | 2 H+ [cytosol] + Menaquinol 8 [cytosol] + Nitrate [cytosol] -> Nitrite [cytosol] + 2 H+ [extraorganism] + Menaquinone 8 [cytosol] + H2O [cytosol] | several | - | - | -
G3PD6: Glycerol-3-phosphate dehydrogenase (menaquinone-8) | Glycerol 3-phosphate + Menaquinone 8 -> Menaquinol 8 + Dihydroxyacetone phosphate | cytosol | - | - | -
TMAOR1: Trimethylamine N-oxide reductase (menaquinol 8) | H+ + Menaquinol 8 + Trimethylamine N-oxide -> Menaquinone 8 + H2O + Trimethylamine | cytosol | - | - | -
L_LACD3: L-Lactate dehydrogenase (menaquinone) | lac-L + Menaquinone 8 -> Pyruvate + Menaquinol 8 | cytosol | 1.1.2.3 | - | -
TMAOR1e: Trimethylamine N-oxide reductase (menaquinol 8) | H+ [extraorganism] + Menaquinol 8 [cytosol] + Trimethylamine N-oxide [extraorganism] -> Trimethylamine [extraorganism] + Menaquinone 8 [cytosol] + H2O [extraorganism] | several | - | - | -
NADH7: NADH dehydrogenase (menaquinone-8 & 2 protons) | 3 H+ [cytosol] + Menaquinone 8 [cytosol] + NADH [cytosol] -> 2 H+ [extraorganism] + Menaquinol 8 [cytosol] + NAD+ [cytosol] | several | 1.6.5.3 | - | -
DMSOR2: Dimethyl sulfoxide reductase (Demethylmenaquinol 8) | 2-Demethylmenaquinol 8 + Dimethyl sulfoxide -> Dimethyl sulfide + H2O + 2-Demethylmenaquinone 8 | cytosol | - | - | -
G3PD7: Glycerol-3-phosphate dehydrogenase (demethylmenaquinone-8) | 2-Demethylmenaquinone 8 + Glycerol 3-phosphate -> 2-Demethylmenaquinol 8 + Dihydroxyacetone phosphate | cytosol | 1.1.99.5 | - | -
DMSOR2e: Dimethyl sulfoxide reductase (Demethylmenaquinol 8) | 2-Demethylmenaquinol 8 [cytosol] + Dimethyl sulfoxide [extraorganism] -> Dimethyl sulfide [extraorganism] + 2-Demethylmenaquinone 8 [cytosol] + H2O [extraorganism] | several | - | - | -
HYD3: Hydrogenase (Demethylmenaquinone-8: 2 protons) | 2-Demethylmenaquinone 8 [cytosol] + Hydrogen [cytosol] + 2 H+ [cytosol] -> 2-Demethylmenaquinol 8 [cytosol] + 2 H+ [extraorganism] | several | 1.18.99.1 | - | -
TMAOR2: Trimethylamine N-oxide reductase (demethylmenaquinol 8) | 2-Demethylmenaquinol 8 + H+ + Trimethylamine N-oxide -> H2O + Trimethylamine + 2-Demethylmenaquinone 8 | cytosol | - | - | -
TMAOR2e: Trimethylamine N-oxide reductase (demethylmenaquinol 8) | 2-Demethylmenaquinol 8 [cytosol] + H+ [extraorganism] + Trimethylamine N-oxide [extraorganism] -> Trimethylamine [extraorganism] + 2-Demethylmenaquinone 8 [cytosol] + H2O [extraorganism] | several | - | - | -